Carbon fixation in photosynthetic organisms in an organism or community that the file does not name
Subsystem of FNEF8-bin_6_1_model_KBase_model (celawson87/reverseEcology), a genome-scale metabolic model of an organism or community that the file does not name. It holds 3 reactions and 3 genes.
The model file names no subsystems; reactions are grouped by the subsystem or pathway that their identifiers have in BiGG, VMH, KEGG or MetaCyc, so a group may be only a fragment of its pathway.

- Sedoheptulose 1,7-bisphosphate <-> Glycerone-phosphate + D-Erythrose4-phosphate in the cytosol_0. Sedoheptulose 1,7-bisphosphate D-glyceraldehyde-3-phosphate-lyase (EC 4.1.2.-, 4.1.2.13), encoded by FNEF8-bin_6.genome.CDS.2769.
- D-fructose-6-phosphate + Glyceraldehyde3-phosphate <-> D-Xylulose5-phosphate + D-Erythrose4-phosphate in the cytosol_0. D Fructose 6 phosphate D glyceraldehyde 3 phosphate glycolaldehyde transferase (EC 2.2.1.1), encoded by FNEF8-bin_6.genome.CDS.4584.
- H2O + Sedoheptulose 1,7-bisphosphate -> Phosphate + Sedoheptulose7-phosphate in the cytosol_0. Sedoheptulose 1,7-bisphosphate 1-phosphohydrolase (EC 3.1.3.11, 3.1.3.37), encoded by FNEF8-bin_6.genome.CDS.2807.